C_acetobutylicum (DriesClose/Validation-PaRMMoSaHN): valproate beta-oxidation
Organism: an organism or community that the file does not name
66 reactions and 6 genes.

1. Succinyl-CoA:acetyl-CoA C-acyltransferase (rxn00598_c0), EC 2.3.1.9, 2.3.1.16
   CoA + 3-Oxoadipyl-CoA → Acetyl-CoA + Succinyl-CoA  (cytosol)
   Genes: BCPNCO_14705 or BCPNCO_19510
   KEGG R00829; MetaNetX MNXR94967

2. acetyl-CoA:propanoyl-CoA 2-C-acetyltransferase (rxn00676_c0), EC 2.3.1.9, 2.3.1.16
   Acetyl-CoA + Propionyl-CoA ⇌ CoA + 2-Methylacetoacetyl-CoA  (cytosol)
   Genes: BCPNCO_14705 or BCPNCO_19510
   KEGG R00927; MetaNetX MNXR95195

3. butanoyl-CoA:acetyl-CoA C-butanoyltransferase (rxn00874_c0), EC 2.3.1.9, 2.3.1.16
   Acetyl-CoA + Butyryl-CoA ⇌ CoA + 3-Oxohexanoyl-CoA  (cytosol)
   Genes: BCPNCO_14705 or BCPNCO_19510
   KEGG R01177; MetaNetX MNXR95196

4. (S)-Hydroxyhexanoyl-CoA:NAD+ oxidoreductase (rxn03249_c0), EC 1.1.1.35
   NAD + (S)-Hydroxyhexanoyl-CoA ⇌ H+ + NADH + 3-Oxohexanoyl-CoA  (cytosol)
   Genes: BCPNCO_13885
   KEGG R04748; MetaNetX MNXR100543

5. Octanoyl-CoA:acetyl-CoA C-acyltransferase (rxn02680_c0), EC 2.3.1.9, 2.3.1.16
   Acetyl-CoA + Octanoyl-CoA ⇌ CoA + 3-Oxodecanoyl-CoA  (cytosol)
   Genes: BCPNCO_14705 or BCPNCO_19510
   KEGG R03778; MetaNetX MNXR95198

6. (S)-Hydroxydecanoyl-CoA:NAD+ oxidoreductase (rxn03244_c0), EC 1.1.1.35
   NAD + (S)-Hydroxydecanoyl-CoA ⇌ H+ + NADH + 3-Oxodecanoyl-CoA  (cytosol)
   Genes: BCPNCO_13885
   KEGG R04743; MetaNetX MNXR100545

7. myristoyl-CoA:acetylCoA C-myristoyltransferase (rxn02804_c0), EC 2.3.1.9, 2.3.1.16
   Acetyl-CoA + Myristoyl-CoA ⇌ CoA + 3-Oxopalmitoyl-CoA  (cytosol)
   Genes: BCPNCO_14705 or BCPNCO_19510
   KEGG R03991; MetaNetX MNXR95203

8. (S)-3-Hydroxyhexadecanoyl-CoA:NAD+ oxidoreductase (rxn03239_c0), EC 1.1.1.35
   NAD + (S)-3-Hydroxyhexadecanoyl-CoA ⇌ H+ + NADH + 3-Oxopalmitoyl-CoA  (cytosol)
   Genes: BCPNCO_13885
   KEGG R04737; MetaNetX MNXR100548

9. Decanoyl-CoA:acetyl-CoA C-acyltransferase (rxn03243_c0), EC 2.3.1.9, 2.3.1.16
   Acetyl-CoA + Decanoyl-CoA ⇌ CoA + 3-Oxododecanoyl-CoA  (cytosol)
   Genes: BCPNCO_14705 or BCPNCO_19510
   KEGG R04742; MetaNetX MNXR95200

10. (S)-3-Hydroxydodecanoyl-CoA:NAD+ oxidoreductase (rxn03242_c0), EC 1.1.1.35
   NAD + (S)-3-Hydroxydodecanoyl-CoA ⇌ H+ + NADH + 3-Oxododecanoyl-CoA  (cytosol)
   Genes: BCPNCO_13885
   KEGG R04741; MetaNetX MNXR100546

11. Hexanoyl-CoA:acetyl-CoA C-acyltransferase (rxn03248_c0), EC 2.3.1.9, 2.3.1.16
   Acetyl-CoA + Hexanoyl-CoA ⇌ CoA + 3-Oxooctanoyl-CoA  (cytosol)
   Genes: BCPNCO_14705 or BCPNCO_19510
   KEGG R04747; MetaNetX MNXR109092

12. (S)-Hydroxyoctanoyl-CoA:NAD+ oxidoreductase (rxn03246_c0), EC 1.1.1.35
   NAD + (S)-Hydroxyoctanoyl-CoA ⇌ H+ + NADH + 3-Oxooctanoyl-CoA  (cytosol)
   Genes: BCPNCO_13885
   KEGG R04745; MetaNetX MNXR100544

13. rxn03796 (rxn03796_c0), EC 2.3.1.9, 2.3.1.16
   CoA + Benzoyl acetyl-CoA ⇌ H+ + Acetyl-CoA + Benzoyl-CoA  (cytosol)
   Genes: BCPNCO_14705 or BCPNCO_19510
   KEGG R05506; MetaNetX MNXR109642

14. Acyl-CoA:acetyl-CoA C-acyltransferase (rxn05831_c0), EC 2.3.1.9, 2.3.1.16
   Acetyl-CoA + Acyl-CoA ⇌ CoA + 3-Oxoacyl-CoA  (cytosol)
   Genes: BCPNCO_14705 or BCPNCO_19510
   KEGG R00391; MetaNetX MNXR100928

15. (3S)-3-Hydroxyacyl-CoA:NAD+ oxidoreductase (rxn06037_c0), EC 1.1.1.35
   NAD + (S)-3-Hydroxyacyl-CoA ⇌ H+ + NADH + 3-Oxoacyl-CoA  (cytosol)
   Genes: BCPNCO_13885
   KEGG R01778; MetaNetX MNXR100551

16. Lauroyl-CoA:acetyl-CoA C-acyltransferase (rxn06510_c0), EC 2.3.1.9, 2.3.1.16
   Acetyl-CoA + Lauroyl-CoA ⇌ CoA + 3-Oxotetradecanoyl-CoA  (cytosol)
   Genes: BCPNCO_14705 or BCPNCO_19510
   KEGG R03858; MetaNetX MNXR95201

17. (S)-3-Hydroxytetradecanoyl-CoA:NAD+ oxidoreductase (rxn06777_c0), EC 1.1.1.35
   H+ + NADH + 3-Oxotetradecanoyl-CoA → NAD + (S)-3-Hydroxytetradecanoyl-CoA  (cytosol)
   Genes: BCPNCO_13885
   KEGG R04739; MetaNetX MNXR100547

18. (S)-3-Hydroxytetradecanoyl-CoA hydro-lyase (rxn03241_c0), EC 4.2.1.74
   (S)-3-Hydroxytetradecanoyl-CoA ⇌ H2O + (2E)-Tetradecenoyl-CoA  (cytosol)
   Genes: BCPNCO_13905
   KEGG R04740; MetaNetX MNXR97891

19. rxn07681 (rxn07681_c0), EC 2.3.1.9, 2.3.1.16
   Acetyl-CoA + OPC6-CoA ⇌ CoA + 3-Oxo-OPC8-CoA  (cytosol)
   Genes: BCPNCO_14705 or BCPNCO_19510
   KEGG R07891; MetaNetX MNXR111474

20. rxn07680 (rxn07680_c0), EC 1.1.1.35
   NAD + 3-Hydroxy-OPC8-CoA ⇌ H+ + NADH + 3-Oxo-OPC8-CoA  (cytosol)
   Genes: BCPNCO_13885
   KEGG R07890; MetaNetX MNXR111473

21. rxn07685 (rxn07685_c0), EC 2.3.1.9, 2.3.1.16
   Acetyl-CoA + OPC4-CoA ⇌ CoA + 3-Oxo-OPC6-CoA  (cytosol)
   Genes: BCPNCO_14705 or BCPNCO_19510
   KEGG R07895; MetaNetX MNXR111478

22. rxn07684 (rxn07684_c0), EC 1.1.1.35
   NAD + 3-Hydroxy-OPC6-CoA ⇌ H+ + NADH + 3-Oxo-OPC6-CoA  (cytosol)
   Genes: BCPNCO_13885
   KEGG R07894; MetaNetX MNXR111477

23. rxn07689 (rxn07689_c0), EC 2.3.1.9, 2.3.1.16
   Acetyl-CoA + (+)-7-Isojasmonic acid CoA ⇌ CoA + 3-Oxo-OPC4-CoA  (cytosol)
   Genes: BCPNCO_14705 or BCPNCO_19510
   KEGG R07899; MetaNetX MNXR111482

24. rxn07688 (rxn07688_c0), EC 1.1.1.35
   NAD + 3-Hydroxy-OPC4-CoA ⇌ H+ + NADH + 3-Oxo-OPC4-CoA  (cytosol)
   Genes: BCPNCO_13885
   KEGG R07898; MetaNetX MNXR111481

25. rxn07727 (rxn07727_c0), EC 2.3.1.9, 2.3.1.16
   Acetyl-CoA + (4Z,7Z,10Z,13Z,16Z,19Z)-Docosahexaenoyl-CoA ⇌ CoA + (6Z,9Z,12Z,15Z,18Z,21Z)-3-Oxotetracosahexa-6,9,12,15,18,21-enoyl-CoA  (cytosol)
   Genes: BCPNCO_14705 or BCPNCO_19510
   KEGG R07937; MetaNetX MNXR111520

26. rxn07743 (rxn07743_c0), EC 2.3.1.9, 2.3.1.16
   Acetyl-CoA + (4Z,7Z,10Z,13Z,16Z)-Docosapentaenoyl-CoA ⇌ CoA + (6Z,9Z,12Z,15Z,18Z)-3-Oxotetracosapenta-6,9,12,15,18-enoyl-CoA  (cytosol)
   Genes: BCPNCO_14705 or BCPNCO_19510
   KEGG R07953; MetaNetX MNXR111536

27. 7-methyl-3-oxo-6-octenoyl-CoA:acetyl-CoA C-acyltransferase (rxn07880_c0), EC 2.3.1.9, 2.3.1.16
   CoA + 7-Methyl-3-oxo-6-octenoyl-CoA ⇌ Acetyl-CoA + 5-Methylhex-4-enoyl-CoA  (cytosol)
   Genes: BCPNCO_14705 or BCPNCO_19510
   KEGG R08091; MetaNetX MNXR111670

28. 3-methylcrotonyl-CoA:acetyl-CoA C-acyltransferase (rxn07884_c0), EC 2.3.1.9, 2.3.1.16
   CoA + 5-Methyl-3-oxo-4-hexenoyl-CoA ⇌ H+ + Acetyl-CoA + Dimethylacryloyl-CoA  (cytosol)
   Genes: BCPNCO_14705 or BCPNCO_19510
   KEGG R08095; MetaNetX MNXR111674

29. 3-Hydroxyisopentyl-CoA hydro-lyase (rxn02888_c0), EC 4.2.1.17
   3-Hydroxyisovaleryl-CoA ⇌ H2O + H+ + Dimethylacryloyl-CoA  (cytosol)
   Genes: BCPNCO_13905
   KEGG R04137; MetaNetX MNXR97882

30. Butanoyl-CoA:oxygen 2-oxidoreductase (rxn00872_c0), EC 1.3.8.1
   Crotonyl-CoA + FADH2 → H+ + FAD + Butyryl-CoA  (cytosol)
   Genes: BCPNCO_13900
   KEGG R01175; MetaNetX MNXR95302

31. Butanoate:CoA ligase (AMP-forming) (rxn00873_c0), EC 6.2.1.3
   ATP + CoA + Butyrate → PPi + H+ + AMP + Butyryl-CoA  (cytosol)
   KEGG R01176; MetaNetX MNXR106852

32. (S)-3-Hydroxybutanoyl-CoA:NAD+ oxidoreductase (rxn01451_c0), EC 1.1.1.35
   NAD + (S)-3-Hydroxybutyryl-CoA ⇌ H+ + NADH + Acetoacetyl-CoA  (cytosol)
   Genes: BCPNCO_13885
   KEGG R01975; MetaNetX MNXR100541

33. 2-Methylpropanoyl-CoA:oxygen 2,3-oxidoreductase (rxn01923_c0), EC 1.3.8.1
   O2 + 2 Isobutyryl-CoA → 2 H2O + 2 Methacrylyl-CoA  (cytosol)
   Genes: BCPNCO_13900

34. (S)-3-Hydroxyisobutyryl-CoA hydro-lyase (rxn02949_c0), EC 4.2.1.17
   H2O + Methacrylyl-CoA ⇌ (S)-3-Hydroxyisobutyryl-CoA  (cytosol)
   Genes: BCPNCO_13905
   MetaNetX MNXR97885

35. Enoyl-CoA hydratase (rxn11152_c0), EC 4.2.1.17
   H2O + H+ + Methacrylyl-CoA ⇌ 3-Hydroxyisobutyryl-CoA  (cytosol)
   Genes: BCPNCO_13905

36. 3-Hydroxypropionyl-CoA hydro-lyase (rxn02181_c0), EC 4.2.1.116
   3-Hydroxypropanoyl-CoA ⇌ H2O + Acrylyl-CoA  (cytosol)
   Genes: BCPNCO_13905
   KEGG R03045; MetaNetX MNXR100691

37. (S)-3-Hydroxydodecanoyl-CoA hydro-lyase (rxn02911_c0), EC 4.2.1.74
   (S)-3-Hydroxydodecanoyl-CoA ⇌ H2O + (2E)-Dodecenoyl-CoA  (cytosol)
   Genes: BCPNCO_13905
   KEGG R04170; MetaNetX MNXR97890

38. (2S,3S)-3-Hydroxy-2-methylbutanoyl-CoA hydro-liase (rxn02934_c0), EC 4.2.1.17
   2-methyl-3-hydroxy-butyryl-CoA ⇌ H2O + Tiglyl-CoA  (cytosol)
   Genes: BCPNCO_13905
   KEGG R04204; MetaNetX MNXR97894

39. 2-methyl-branched-chain-acyl-CoA:NAD+ 2-oxidoreductase (rxn02267_c0), EC 1.3.8.5, 1.3.1.52
   H+ + NADH + Tiglyl-CoA → NAD + 2-Methylbutyryl-CoA  (cytosol)
   Genes: BCPNCO_13900

40. (S)-2-methylbutanoyl-CoA:oxygen 2,3-oxidoreductase (rxn02268_c0), EC 1.3.8.1
   O2 + 2 2-Methylbutyryl-CoA → 2 H2O + 2 Tiglyl-CoA  (cytosol)
   Genes: BCPNCO_13900

41. Enoyl-CoA-hydratase-1 (rxn13450_c0), EC 4.2.1.17
   H2O + H+ + Tiglyl-CoA ⇌ 3-Hydroxy-2-methyl-butyryl-CoA  (cytosol)
   Genes: BCPNCO_13905

42. (S)-3-Hydroxyhexadecanoyl-CoA hydro-lyase (rxn03240_c0), EC 4.2.1.74
   (S)-3-Hydroxyhexadecanoyl-CoA ⇌ H2O + (2E)-Hexadecenoyl-CoA  (cytosol)
   Genes: BCPNCO_13905
   KEGG R04738; MetaNetX MNXR97892

43. (S)-Hydroxydecanoyl-CoA hydro-lyase (rxn03245_c0), EC 4.2.1.74
   (S)-Hydroxydecanoyl-CoA ⇌ H2O + (2E)-Decenoyl-CoA  (cytosol)
   Genes: BCPNCO_13905
   KEGG R04744; MetaNetX MNXR97889

44. (S)-Hydroxyoctanoyl-CoA hydro-lyase (rxn03247_c0), EC 4.2.1.74
   (S)-Hydroxyoctanoyl-CoA ⇌ H2O + (2E)-Octenoyl-CoA  (cytosol)
   Genes: BCPNCO_13905
   KEGG R04746; MetaNetX MNXR97888

45. (S)-Hydroxyhexanoyl-CoA hydro-lyase (rxn03250_c0), EC 4.2.1.74
   (S)-Hydroxyhexanoyl-CoA ⇌ H2O + (2E)-Hexenoyl-CoA  (cytosol)
   Genes: BCPNCO_13905
   KEGG R04749; MetaNetX MNXR97886

46. Hexanoyl-CoA:(acceptor) 2,3-oxidoreductase (rxn03251_c0), EC 1.3.8.1
   H+ + FAD + Hexanoyl-CoA ⇌ FADH2 + (2E)-Hexenoyl-CoA  (cytosol)
   Genes: BCPNCO_13900
   KEGG R04751; MetaNetX MNXR109093

47. 3alpha,7alpha,24-trihydroxy-5beta-cholestanoyl-CoA:NAD+ oxidoreductase (rxn03287_c0), EC 1.1.1.35
   NAD + 3alpha,7alpha,24-Trihydroxy-5beta-cholestanoyl-CoA ⇌ H+ + NADH + 3alpha,7alpha-Dihydroxy-5beta-24-oxocholestanoyl-CoA  (cytosol)
   Genes: BCPNCO_13885
   KEGG R04810; MetaNetX MNXR109134

48. acetyl-CoA C-acyltransferase, putative / 3-ketoacyl-CoA thiolase, putative (rxn03288_c0), EC 2.3.1.9, 2.3.1.16
   CoA + 3alpha,7alpha-Dihydroxy-5beta-24-oxocholestanoyl-CoA → Propionyl-CoA + Chenodeoxyglycocholoyl-CoA  (cytosol)
   Genes: BCPNCO_14705 or BCPNCO_19510

49. 3alpha,7alpha,12alpha,24-tetrahydroxy-5beta-cholestanoyl-CoA:NAD+ oxidoreductase (rxn03289_c0), EC 1.1.1.35
   NAD + 3alpha,7alpha,12alpha,24-Tetrahydroxy-5beta-cholestanoyl-CoA ⇌ H+ + NADH + 3alpha,7alpha,12alpha-Trihydroxy-5beta-24-oxocholestanoyl-CoA  (cytosol)
   Genes: BCPNCO_13885
   KEGG R04812; MetaNetX MNXR109136

50. 3alpha,7alpha,12alpha,24-tetrahydroxy-5beta-cholestanoyl-CoA:NAD+ oxidoreductase (rxn15495_c0), EC 1.1.1.35
   NAD + (24R,25R)-3alpha,7alpha,12alpha,24-Tetrahydroxy-5beta-cholestan-26- oyl-CoA ⇌ H+ + NADH + 3alpha,7alpha,12alpha-Trihydroxy-5beta-24-oxocholestanoyl-CoA  (cytosol)
   Genes: BCPNCO_13885

51. (3S)-3-Hydroxyacyl-CoA:NAD+ oxidoreductase (rxn03860_c0), EC 1.1.1.35
   NAD + (Hydroxymethylphenyl)succinyl-CoA ⇌ H+ + NADH + Benzoylsuccinyl-CoA  (cytosol)
   Genes: BCPNCO_13885
   KEGG R05575; MetaNetX MNXR109693

52. cis-2-Methyl-5-isopropylhexa-2,5-dienoyl-CoA hydro-lyase (rxn04274_c0), EC 4.2.1.17
   H2O + cis-2-Methyl-5-isopropylhexa-2,5-dienoyl-CoA ⇌ 3-Hydroxy-2,6-dimethyl-5-methylene-heptanoyl-CoA  (cytosol)
   Genes: BCPNCO_13905
   KEGG R06411; MetaNetX MNXR110228

53. trans-2-Methyl-5-isopropylhexa-2,5-dienoyl-CoA hydro-lyase (rxn04275_c0), EC 4.2.1.17
   H2O + trans-2-Methyl-5-isopropylhexa-2,5-dienoyl-CoA ⇌ 3-Hydroxy-2,6-dimethyl-5-methylene-heptanoyl-CoA  (cytosol)
   Genes: BCPNCO_13905
   KEGG R06412; MetaNetX MNXR110229

54. (S)-3-hydroxyacyl-CoA:NAD+ oxidoreductase (rxn04750_c0), EC 1.1.1.35
   H+ + NADH + 3-Oxoadipyl-CoA → NAD + (3S)-3-Hydroxyadipyl-CoA  (cytosol)
   Genes: BCPNCO_13885
   KEGG R06941; MetaNetX MNXR100555

55. (3S)-3-hydroxyacyl-CoA hydro-lyase (rxn04751_c0), EC 4.2.1.17
   H2O + 5-Carboxy-2-pentenoyl-CoA ⇌ H+ + (3S)-3-Hydroxyadipyl-CoA  (cytosol)
   Genes: BCPNCO_13905
   MetaNetX MNXR110666

56. (3S)-3-Hydroxyacyl-CoA hydro-lyase (rxn06216_c0), EC 4.2.1.74
   (S)-3-Hydroxyacyl-CoA ⇌ H2O + trans-2-Enoyl-CoA  (cytosol)
   Genes: BCPNCO_13905
   KEGG R02685; MetaNetX MNXR107667

57. (3R)-3-Hydroxyacyl-CoA hydro-lyase (rxn06347_c0), EC 4.2.1.17
   (R)-3-Hydroxyacyl-CoA ⇌ H2O + cis-2,3-Dehydroacyl-CoA  (cytosol)
   Genes: BCPNCO_13905
   KEGG R03224; MetaNetX MNXR108030

58. rxn07679 (rxn07679_c0), EC 4.2.1.74
   3-Hydroxy-OPC8-CoA ⇌ H2O + trans-2-Enoyl-OPC8-CoA  (cytosol)
   Genes: BCPNCO_13905
   KEGG R07889; MetaNetX MNXR111472

59. rxn07683 (rxn07683_c0), EC 4.2.1.74
   3-Hydroxy-OPC6-CoA ⇌ H2O + trans-2-Enoyl-OPC6-CoA  (cytosol)
   Genes: BCPNCO_13905
   KEGG R07893; MetaNetX MNXR111476

60. rxn07687 (rxn07687_c0), EC 4.2.1.74
   3-Hydroxy-OPC4-CoA ⇌ H2O + trans-2-Enoyl-OPC4-CoA  (cytosol)
   Genes: BCPNCO_13905
   KEGG R07897; MetaNetX MNXR111480

61. 3-hydroxy-5-methylhex-4-enoyl-CoA hydro-lyase (rxn07882_c0), EC 4.2.1.17
   H2O + (2E)-5-Methylhexa-2,4-dienoyl-CoA ⇌ 3-Hydroxy-5-methylhex-4-enoyl-CoA  (cytosol)
   Genes: BCPNCO_13905
   KEGG R08093; MetaNetX MNXR111672

62. 3-hydroxy-5-methylhex-4-enoyl-CoA:NAD+ oxidoreductase (rxn07883_c0), EC 1.1.1.35
   NAD + 3-Hydroxy-5-methylhex-4-enoyl-CoA ⇌ H+ + NADH + 5-Methyl-3-oxo-4-hexenoyl-CoA  (cytosol)
   Genes: BCPNCO_13885
   KEGG R08094; MetaNetX MNXR111673

63. 3-hydroxyacyl-CoA dehydratase (3-hydroxyoctadecanoyl-CoA) (rxn08413_c0), EC 4.2.1.17
   (S)-3-Hydroxyoctadecanoyl-CoA ⇌ H2O + (2E)-Octadecenoyl-CoA  (cytosol)
   Genes: BCPNCO_13905

64. 3-hydroxyacyl-CoA dehydrogenase (3-oxooctadecanoyl-CoA) (rxn08700_c0), EC 1.1.1.35
   NAD + (S)-3-Hydroxyoctadecanoyl-CoA → H+ + NADH + 3-Oxostearoyl-CoA  (cytosol)
   Genes: BCPNCO_13885

65. 3-ketoacyl-CoA thiolase (rxn08767_c0), EC 2.3.1.9, 2.3.1.16
   CoA + 3-Oxostearoyl-CoA → H+ + Acetyl-CoA + Palmitoyl-CoA  (cytosol)
   Genes: BCPNCO_14705 or BCPNCO_19510

66. 3-Hydroxy-2-methylpropanoate:NAD+ oxidoreductase (rxn15510_c0), EC 1.1.1.35
   NAD + (2R)-3-hydroxy-2-methylpropanoate ⇌ H+ + NADH + (2S)-2-methyl-3-oxopropanoate  (cytosol)
   Genes: BCPNCO_13885 or BCPNCO_17085